Organism: Bos taurus
Category: Metabolic
Propagated by homology from PW038609

Summary:
A triglyceride (TG, triacylglycerol, TAG, or triacylglyceride) is an ester derived from glycerol and three fatty acids. Triglycerides are the main constituents of body fat in humans and other animals, as well as vegetable fat. They are also present in the blood to enable the bidirectional transference of adipose fat and blood glucose from the liver, and are a major component of human skin oils. (Wikipedia) De novo biosynthesis of triglycerides is also known as the phosphatidic acid pathway, and it is mainly associated with the liver and adipose tissue. All membrane-localized enzymes are coloured dark green in the image. First, dihydroxyacetone phosphate (or glycerone phosphate) from glycolysis is used by the cytosolic enzyme glycerol-3-phosphate dehydrogenase [NAD(+)] to synthesize sn-glycerol 3-phosphate. Second, the mitochondrial outer membrane enzyme glycerol-3-phosphate acyltransferase esterifies an acyl-group to the sn-1 position of sn-glycerol 3-phosphate to form 1-acyl-sn-glycerol 3-phosphate (lysophosphatidic acid or LPA). The next three steps are localized to the endoplasmic reticulum membrane. The enzyme 1-acyl-sn-glycerol-3-phosphate acyltransferase converts LPA into phosphatidic acid (1,2-diacyl-sn-glycerol 3-phosphate) by esterifying an acyl-group to the sn-2 position of the glycerol backbone. Next, magnesium-dependent phosphatidate phosphatase catalyzes the conversion of phosphatidic acid into diacylglycerol. Last, the enzyme diacylglycerol O-acyltransferase synthesizes triacylglycerol from diacylglycerol and a fatty acyl-CoA.

Reactions among these elements:
1. Dihydroxyacetone phosphate + NADH => Glycerol 3-phosphate + NAD; catalysed by Glycerol-3-phosphate dehydrogenase [NAD(+)], cytoplasmic (GPD1)
2. Octanoyl-CoA + Glycerol 3-phosphate => Coenzyme A + LysoPA(8:0/0:0); catalysed by Glycerol-3-phosphate acyltransferase (GNPAT)
3. LysoPA(8:0/0:0) + Isooctadecanoyl-CoA => Coenzyme A + PA(8:0/i-18:0); catalysed by 1-Acyl-sn-glycerol-3-phosphate acyltransferase (AGPAT1)
4. PA(8:0/i-18:0) + Water => DG(8:0/i-18:0/0:0) + Phosphate; catalysed by Phosphatidate phosphatase
5. DG(8:0/i-18:0/0:0) + Anteisoheneicosanoyl-CoA => TG(8:0/i-18:0/a-21:0) + Coenzyme A; catalysed by Diacylglycerol O-acyltransferase

Proteins:
Glycerol-3-phosphate dehydrogenase [NAD(+)], cytoplasmic (GPD1, Q5EA88)

Metabolites:
Anteisoheneicosanoyl-CoA; Coenzyme A; DG(8:0/i-18:0/0:0); Dihydroxyacetone phosphate; Glycerol 3-phosphate; Hydrogen Ion; Isooctadecanoyl-CoA; LysoPA(8:0/0:0); NAD; NADH; Octanoyl-CoA; PA(8:0/i-18:0); Phosphate; TG(8:0/i-18:0/a-21:0); Water

Pathway: De Novo Triacylglycerol Biosynthesis TG(8:0/i-18:0/a-21:0) (PW163977)